One subsystem of iND750_with_groups (cnapy-org/metabolic-pathway-maps), a genome-scale metabolic model of Saccharomyces cerevisiae S288C: 7 reactions and 9 genes.

reaction | equation | compartment | EC | gene rule | PMID
Glutamyl tRNA synthetase  mitochondrial | ATP + TRNA (Glu) + L-Glutamate → AMP + Diphosphate + L-Glutamyl-tRNA(Glu) | mitochondria | 6.1.1, 6.1.1.17, 6.1.1.24 | MSE1 | -
Anthranilate synthase | Chorismate + L-Glutamine → L-Glutamate + Pyruvate + Anthranilate + H+ | cytosol | 4.1.3.27 | TRP2 or TRP3 | -
Glutamine synthetase | L-Glutamate + Ammonium + ATP → Phosphate + L-Glutamine + ADP + H+ | cytosol | 6.3.1.2 | GLN1 | -
Glutamine-fructose-6-phosphate transaminase | D-Fructose 6-phosphate + L-Glutamine → L-Glutamate + D-Glucosamine 6-phosphate | cytosol | 2.6.1.16 | YMR085W or GFA1 or YMR084W | -
Glutamyl-tRNA synthetase | L-Glutamate + TRNA (Glu) + ATP → Diphosphate + L-Glutamyl-tRNA(Glu) + AMP | cytosol | 6.1.1, 6.1.1.17, 6.1.1.24 | GUS1 | -
Glutaminase | H2O + L-Glutamine → L-Glutamate + Ammonium | cytosol | 1.4.1.13, 1.4.7.1, 3.5.1.2 | - | -
Glutaminyl-tRNA synthetase | TRNA(Gln) + L-Glutamine + ATP → Diphosphate + L-Glutaminyl-tRNA(Gln) + AMP | cytosol | 6.1.1.18 | GLN4 | -

Genes: TRP2, TRP3, YMR085W, GFA1, YMR084W, GLN1, GLN4, GUS1, MSE1

Subsystem: Glutamine Metabolism